new_model_v2 (LewisLabUCSD/celegans_reconciliation): Aminosugar Metabolism
Organism: an organism or community that the file does not name
10 reactions and 7 genes.

- Acetyl-CoA + D-Glucosamine 6-phosphate <-> N-Acetyl-D-glucosamine 6-phosphate + H+ + CoA in the nucleus. Glucosamine-phosphate N-acetyltransferase (EC 2.3.1.4), encoded by B0024.12. proteins: B0024.12
- N-Acetyl-D-glucosamine 1-phosphate <-> N-Acetyl-D-glucosamine 6-phosphate in the nucleus. Phosphoacetylglucosamine mutase (EC 5.4.2.3), encoded by F21D5.1. proteins: F21D5.1
- N-Acetyl-D-glucosamine 1-phosphate <-> N-Acetyl-D-glucosamine 6-phosphate in the cytosol. Phosphoacetylglucosamine mutase (EC 5.4.2.3), encoded by F21D5.1. proteins: F21D5.1
- Acetyl-CoA + D-Glucosamine 6-phosphate <-> H+ + CoA + N-Acetyl-D-glucosamine 6-phosphate in the cytosol. Glucosamine-phosphate N-acetyltransferase (EC 2.3.1.4), encoded by (T23G11.2) or (B0024.12). proteins: T23G11.2, B0024.12
- H+ + UTP + N-Acetyl-D-glucosamine 1-phosphate <-> Diphosphate + UDP-N-acetyl-D-glucosamine in the cytosol. UDP-N-acetylglucosamine pyrophosphorylase (EC 2.7.7.23), encoded by C36A4.4. proteins: C36A4.4
- UDP-N-acetyl-D-glucosamine -> UDP-N-acetyl-D-galactosamine in the cytosol. UDP-N-acetylglucosamine 4-epimerase (EC 5.1.3.7), encoded by C47B2.6. proteins: MONOMER909-4058
- D-Fructose 6-phosphate + L-Glutamine <-> L-Glutamate + D-Glucosamine 6-phosphate in the cytosol. Glucosamine--fructose-6-phosphate aminotransferase (isomerizing) (EC 2.6.1.16), encoded by (F07A11.2) or (F22B3.4). proteins: F07A11.2, F22B3.4
- L-Glutamine + D-Fructose 6-phosphate <-> L-Glutamate + D-Glucosamine 6-phosphate in the mitochondrion. Glucosamine--fructose-6-phosphate aminotransferase (isomerizing) (EC 2.6.1.16), encoded by F22B3.4. proteins: F22B3.4
- Acetyl-CoA + D-Glucosamine 6-phosphate <-> CoA + H+ + N-Acetyl-D-glucosamine 6-phosphate in the mitochondrion. Glucosamine-phosphate N-acetyltransferase (EC 2.3.1.4), encoded by T23G11.2. proteins: T23G11.2
- UDP-N-acetyl-D-glucosamine -> UDP-N-acetyl-D-galactosamine in the mitochondrion. UDP-N-acetylglucosamine 4-epimerase (EC 5.1.3.7), encoded by C47B2.6. proteins: MONOMER909-4058

Genes: T23G11.2, B0024.12, F21D5.1, C36A4.4, F07A11.2, F22B3.4, C47B2.6